De Novo Triacylglycerol Biosynthesis TG(21:0/12:0/i-18:0) (SMP0102136, PW103176)

Organism: Mus musculus
Category: Metabolic

Summary:
A triglyceride (TG, triacylglycerol, TAG, or triacylglyceride) is an ester derived from glycerol and three fatty acids. Triglycerides are the main constituents of body fat in humans and other animals, as well as vegetable fat. They are also present in the blood to enable the bidirectional transference of adipose fat and blood glucose from the liver, and are a major component of human skin oils (Wikipedia). De novo biosynthesis of triglycerides is also known as the phosphatidic acid pathway, and it is mainly associated with the liver and adipose tissue. All membrane-localized enzymes are coloured dark green in the image. First, dihydroxyacetone phosphate (or glycerone phosphate) from glycolysis is used by the cytosolic enzyme glycerol-3-phosphate dehydrogenase [NAD(+)] to synthesize sn-glycerol 3-phosphate. Second, the mitochondrial outer membrane enzyme glycerol-3-phosphate acyltransferase esterifies an acyl-group to the sn-1 position of sn-glycerol 3-phosphate to form 1-acyl-sn-glycerol 3-phosphate (lysophosphatidic acid or LPA). The next three steps are localized to the endoplasmic reticulum membrane. The enzyme 1-acyl-sn-glycerol-3-phosphate acyltransferase converts LPA into phosphatidic acid (1,2-diacyl-sn-glycerol 3-phosphate) by esterifying an acyl-group to the sn-2 position of the glycerol backbone. Next, magnesium-dependent phosphatidate phosphatase catalyzes the conversion of phosphatidic acid into diacylglycerol. Last, the enzyme diacylglycerol O-acyltransferase synthesizes triacylglycerol from diacylglycerol and a fatty acyl-CoA.

Reactions and transport:
1. NADH + Dihydroxyacetone phosphate + Hydrogen Ion => NAD + Glycerol 3-phosphate; enzyme: Glycerol-3-phosphate dehydrogenase [NAD(+)], cytoplasmic (Gpd1)
2. Heneicosanoyl-CoA + Glycerol 3-phosphate => Coenzyme A + LPA(21:0/0:0); enzyme: Glycerol-3-phosphate acyltransferase 1, mitochondrial (Gpam)
3. Transport: LPA(21:0/0:0) [Mitochondrial Outer Membrane] => LPA(21:0/0:0) [Endoplasmic Reticulum Membrane]
4. LPA(21:0/0:0) + Lauroyl-CoA => Coenzyme A + PA(21:0/12:0); enzyme: 1-acyl-sn-glycerol-3-phosphate acyltransferase beta (Agpat2)
5. Water + PA(21:0/12:0) => DG(21:0/12:0/0:0) + Phosphate; enzyme: Phosphatidate phosphatase LPIN1 (Lpin1)
6. DG(21:0/12:0/0:0) + Isooctadecanoyl-CoA => Coenzyme A + TG(21:0/12:0/i-18:0); enzyme: Diacylglycerol O-acyltransferase 1 (Dgat1)

Linked pathways:
Glycolysis via Dihydroxyacetone phosphate

Proteins:
Diacylglycerol O-acyltransferase 1 (Dgat1, Q9Z2A7); Glycerol-3-phosphate acyltransferase 1, mitochondrial (Gpam, Q61586); Phosphatidate phosphatase LPIN1 (Lpin1, Q91ZP3); 1-acyl-sn-glycerol-3-phosphate acyltransferase beta (Agpat2, Q8K3K7); Glycerol-3-phosphate dehydrogenase [NAD(+)], cytoplasmic (Gpd1, P13707)

Metabolites:
Coenzyme A; DG(21:0/12:0/0:0); Dihydroxyacetone phosphate; Glycerol 3-phosphate; Heneicosanoyl-CoA; Hydrogen Ion; Isooctadecanoyl-CoA; LPA(21:0/0:0); Lauroyl-CoA; NAD; NADH; PA(21:0/12:0); Phosphate; TG(21:0/12:0/i-18:0); Water